Pathway: Cell cycle - Caulobacter - Brucella abortus BER
KEGG pathway babs04112
Organism: Brucella abortus BER (Prokaryotes > Bacteria > Alphaproteobacteria > Brucella)
The steps and any description are KEGG's general ones. This genome's genes are matched to them by orthology.
Class: Cellular Processes > Cell growth and death

Cell cycle progression of Caulobacter crescentus is implemented by an elaborate transcriptional regulatory network. During the life cycle, Caulobacter divides asymmetrically producing two distinct cell types with specialized development programs. The sessile stalked cell immediately initiates a new round of division cycle, whereas the motile swarmer cell remains in the G1 phase for a defined interval before differentiating into the stalked cell and entering into the S phase. The division process is centered around three master regulator proteins, DnaA, GcrA, and CtrA. DnaA and GcrA together drive the synthesis of proteins needed to complete DNA replication. CtrA controls the transcription of a diverse group of genes, which are required for essential morphological, metabolic, and cell cycle events.

Interactions and regulation (reference wiring, genes placed by orthology)
- DK51_599 [aspartyl protease family protein] activates DK51_2988 [podJ].
- DK51_2988 [podJ] binds DK51_827 [pleC].
- DK51_827 [pleC] activates pleD by phosphorylation.
- DK51_827 [pleC] inhibits divK by dephosphorylation.
- DK51_827 [pleC] binds DK51_865 [divJ].
- divK inhibits DK51_431 [cckA].
- DK51_431 [cckA] activates DK51_1993 [chpT] by phosphorylation.
- DK51_1993 [chpT] activates ctrA by phosphorylation.
- DK51_1993 [chpT] inhibits DK51_2571 [cpdR] by phosphorylation.
- ctrA induces expression of divK, DK51_65 [ftsQ], ftsZ, ftsA, ftsW, murG, DK51_949 [ccrM], pleD and DK51_1890 [rcdA].
- ctrA represses expression of DK51_2988 [podJ].
- DK51_865 [divJ] activates divK and pleD by phosphorylation.
- dnaA induces expression of DK51_1126 [gcrA], DK51_2988 [podJ] and dnaB.
- DK51_1126 [gcrA] induces expression of ctrA, DK51_2988 [podJ] and DK51_827 [pleC].
- DK51_1126 [gcrA] represses expression of dnaB.
- lon inhibits DK51_949 [ccrM].
- The complex of DK51_357 [clpP] + clpX inhibits ctrA.
- The complex of DK51_357 [clpP] + clpX inhibits DK51_2571 [cpdR].

Genes
- lon (DK51_359): ATP-dependent protease La [K01338; EC 3.4.21.53]
- DK51_357: clp protease family protein [K01358; EC 3.4.21.92]
- dnaA (DK51_1442): chromosomal replication initiator protein [K02313]
- dnaB (DK51_988): replicative DNA helicase [K02314; EC 5.6.2.3]
- pleD (DK51_2085): response regulator [K02488; EC 2.7.7.65]
- murG (DK51_61): undecaprenyldiphospho-muramoylpentapeptide beta-N-acetylglucosaminyltransferase [K02563; EC 2.4.1.227]
- ftsZ (DK51_67): cell division protein FtsZ [K03531]
- clpX (DK51_358): ATP-dependent Clp protease ATP-binding subunit ClpX [K03544]
- ftsW (DK51_60): cell division protein FtsW [K03588; EC 2.4.99.28]
- DK51_65: cell division protein FtsQ [K03589]
- ftsA (DK51_66): cell division protein FtsA [K03590]
- DK51_599: aspartyl protease family protein [K06985]
- DK51_827: sensory box protein [K07716; EC 2.7.13.3]
- DK51_865: his Kinase A domain protein [K11357; EC 2.7.13.3]
- divK (DK51_2084): response regulator [K11443]
- rseP (DK51_315): regulator of sigma E protease [K11749; EC 3.4.24.-]
- DK51_949: DNA methylase family protein [K13581; EC 2.1.1.72]
- DK51_2988: localization factor PodJL [K13582]
- DK51_1126: GcrA cell cycle regulator [K13583]
- ctrA (DK51_1992): response regulator [K13584]
- DK51_431: sensory box protein [K13587; EC 2.7.13.3]
- DK51_1993: histidine phosphotransferase ChpT [K13588]
- DK51_2571: response regulator [K13589]
- DK51_1890: regulator of CtrA degradation [K13592]
